Threonine and Lysine Metabolism in an organism or community that the file does not name
Subsystem of SRR9220337.asm1 (Gibbons-Lab/2021_microbiome_course_data), a genome-scale metabolic model of an organism or community that the file does not name. It holds 18 reactions and 31 genes.
The model file names no subsystems; reactions are grouped by the subsystem or pathway that their identifiers have in BiGG, VMH, KEGG or MetaCyc, so a group may be only a fragment of its pathway.

1. Aminopropanol dehydrogenase reversible, EC 1.1.1.75, 2.3.1.37
   Aminoacetone + H+ + NADH ⇌ 1-Aminopropan-2-ol + NAD+  (cytosol)
   Genes: k141_29_67
   Rhea 16517, 16518; KEGG R03759; MetaNetX MNXR95894

2. Aspartate kinase, EC 2.7.2.4
   L-Aspartate + ATP ⇌ 4-Phospho-L-aspartate + ADP  (cytosol)
   Genes: k141_248_14 or k141_29_62 or k141_688_13
   Rhea 23776, 23777; KEGG R00480; MetaNetX MNXR96085

3. Aspartate-semialdehyde dehydrogenase, EC 1.2.1.11
   L-Aspartate 4-semialdehyde + NADP+ + Phosphate ⇌ 4-Phospho-L-aspartate + H+ + NADPH  (cytosol)
   Genes: k141_293_10 or k141_466_139
   Rhea 24284, 24285; KEGG R02291; MetaNetX MNXR96039

4. L-allo-threonine dehydrogenase, EC 1.1.1.381
   L-Allo-threonine + NADP+ ⇌ L-2-Amino-3-oxobutanoate + H+ + NADPH  (cytosol)
   Genes: k141_562_48
   Rhea 30055, 30056; KEGG R10851; MetaNetX MNXR96121

5. Homoserine dehydrogenase (NADPH), EC 1.1.1.3
   L-Homoserine + NADP+ ⇌ L-Aspartate 4-semialdehyde + H+ + NADPH  (cytosol)
   Genes: k141_29_62 or k141_688_13
   Rhea 15761, 15762; KEGG R01775; MetaNetX MNXR100734

6. Dihydrodipicolinate synthase
   L-Aspartate 4-semialdehyde + Pyruvate → 2,3-Dihydrodipicolinate + 2 H2O + H+  (cytosol)
   Genes: k141_232_112
   Rhea 14845, 14846; MetaNetX MNXR125801

7. Dihydrodipicolinate reductase (NADPH), EC 1.3.1.26
   2,3-Dihydrodipicolinate + H+ + NADPH → NADP+ + 2,3,4,5-Tetrahydrodipicolinate  (cytosol)
   Genes: k141_624_16
   MetaNetX MNXR134418

8. Tetrahydrodipicolinate succinylase, EC 2.3.1.117
   H2O + Succinyl-CoA + 2,3,4,5-Tetrahydrodipicolinate → CoA + N-Succinyl-2-L-amino-6-oxoheptanedioate  (cytosol)
   Genes: k141_578_87 or k141_624_145
   Rhea 17325, 17326; KEGG R04365; MetaNetX MNXR104806

9. Succinyldiaminopimelate transaminase, EC 2.6.1.17
   2-Oxoglutarate + N-Succinyl-LL-2,6-diaminoheptanedioate ⇌ L-Glutamate + N-Succinyl-2-L-amino-6-oxoheptanedioate  (cytosol)
   Genes: k141_103_22 or k141_338_132 or k141_466_257 or k141_518_4 or k141_642_20 or k141_655_107 or k141_685_53
   Rhea 11960, 11961; KEGG R04475; MetaNetX MNXR104301

10. Homoserine kinase, EC 2.7.1.39
   ATP + L-Homoserine → ADP + H+ + O-Phospho-L-homoserine  (cytosol)
   Genes: k141_688_12
   Rhea 13985, 13986; KEGG R01771; MetaNetX MNXR100737

11. Threonine synthase, EC 4.2.3.1
   H2O + O-Phospho-L-homoserine → Phosphate + L-Threonine  (cytosol)
   Genes: k141_688_11
   Rhea 10840, 10841; KEGG R01466; MetaNetX MNXR104846

12. Threonine aldolase, EC 4.1.2.48, 4.1.2.5
   L-Threonine → Acetaldehyde + Glycine  (cytosol)
   Genes: k141_232_37 or k141_655_71
   Rhea 19625, 19626; KEGG R00751; MetaNetX MNXR104833

13. Phospho-L-threonine phosphatase (periplasmic), EC 3.1.3
   H2O + L-Threonine O-3-phosphate → Phosphate + L-Threonine  (periplasm)
   Genes: k141_417_2 or k141_578_11
   Rhea 30579, 30580; MetaNetX MNXR103332

14. Succinyl-diaminopimelate desuccinylase, EC 3.5.1.18
   H2O + N-Succinyl-LL-2,6-diaminoheptanedioate → LL-2,6-Diaminoheptanedioate + Succinate  (cytosol)
   Genes: k141_232_120 or k141_687_9
   Rhea 22608, 22609; KEGG R02734; MetaNetX MNXR104300

15. Diaminopimelate epimerase, EC 5.1.1.7
   LL-2,6-Diaminoheptanedioate ⇌ Meso-2,6-Diaminoheptanedioate  (cytosol)
   Genes: k141_647_41
   Rhea 15393, 15394; KEGG R02735; MetaNetX MNXR97143

16. Diaminopimelate decarboxylase, EC 4.1.1.20
   Meso-2,6-Diaminoheptanedioate + H+ → CO2 + L-Lysine  (cytosol)
   Genes: k141_551_75
   Rhea 15101, 15102; KEGG R00451; MetaNetX MNXR97141

17. Lysine decarboxylase, EC 4.1.1.18
   H+ + L-Lysine → 1,5-Diaminopentane + CO2  (cytosol)
   Genes: k141_417_67 or k141_624_166 or k141_691_3
   Rhea 22352, 22353; KEGG R00462; MetaNetX MNXR101256

18. L-allo-Threonine Aldolase
   L-Allo-threonine → Acetaldehyde + Glycine  (cytosol)
   Genes: k141_232_37 or k141_655_71